Transport reactions in Homo sapiens (part 3 of 9)
Subsystem of model_modified (SysBioChalmers/EnzymeConstrained_humanModels), a genome-scale metabolic model of Homo sapiens. It holds 1760 reactions and 344 genes.

reaction | equation | compartment | EC | gene rule | PMID
HMR_0312 | behenic acid [extracellular] -> behenic acid [cytosol] | several | - | SLC27A1 or SLC27A3 or FABP1 or FABP5 or SLC27A4 or FABP6 | -
HMR_0340 | cerotic acid [extracellular] -> cerotic acid [cytosol] | several | - | SLC27A1 or SLC27A3 or FABP1 or FABP5 or SLC27A4 or FABP6 | -
HMR_0322: HMR 0322 | cis-cetoleic acid [extracellular] -> cis-cetoleic acid [cytosol] | several | - | SLC27A1 or SLC27A3 or FABP1 or FABP5 or SLC27A4 or FABP6 | -
HMR_0318 | cis-erucic acid [extracellular] -> cis-erucic acid [cytosol] | several | - | SLC27A1 or SLC27A3 or FABP1 or FABP5 or SLC27A4 or FABP6 | -
HMR_0321: HMR 0321 | ATP [cytosol] + cis-erucic acid [cytosol] + H2O [cytosol] -> ADP [cytosol] + cis-erucic acid [extracellular] + Pi [cytosol] | several | - | ABCA1 | -
HMR_0292: HMR 0292 | cis-gondoic acid [extracellular] -> cis-gondoic acid [cytosol] | several | - | SLC27A1 or SLC27A3 or FABP1 or FABP5 or SLC27A4 or FABP6 | -
HMR_0295 | ATP [cytosol] + cis-gondoic acid [cytosol] + H2O [cytosol] -> ADP [cytosol] + cis-gondoic acid [extracellular] + Pi [cytosol] | several | - | ABCA1 | -
CE2510ABCt: Transport of 11-Cis-Eicosenoate, Active | ATP [cytosol] + cis-gondoic acid [extracellular] + H2O [cytosol] -> ADP [cytosol] + cis-gondoic acid [cytosol] + H+ [cytosol] + Pi [cytosol] | several | - | SLC27A5 or SLC27A1 or SLC27A2 or SLC27A3 or SLC27A4 | 16868315, 17901542, 17495600
HMR_0258 | cis-vaccenic acid [extracellular] -> cis-vaccenic acid [cytosol] | several | - | SLC27A1 or SLC27A3 or FABP1 or FABP5 or SLC27A4 or FABP6 | -
HMR_0376 | DHA [extracellular] -> DHA [cytosol] | several | - | SLC27A1 or SLC27A3 or FABP1 or FABP5 or SLC27A4 or FABP6 | -
HMR_8945 | DHA [extracellular] + Na+ [extracellular] -> DHA [cytosol] + Na+ [cytosol] | several | 6.2.1.- | SLC27A1 or SLC27A3 or SLC27A4 | -
HMR_0404 | dihomo-gamma-linolenate [extracellular] -> dihomo-gamma-linolenate [cytosol] | several | - | SLC27A1 or SLC27A3 or FABP1 or FABP5 or SLC27A4 or FABP6 | 12856180, 12883891, 11023036, 1554704, 18021224, 4553030, 793184, 8725559, 8781017, 12739169
HMR_0364 | DPA [extracellular] -> DPA [cytosol] | several | - | SLC27A1 or SLC27A3 or FABP1 or FABP5 or SLC27A4 or FABP6 | -
HMR_0282 | eicosanoate [extracellular] -> eicosanoate [cytosol] | several | - | SLC27A1 or SLC27A3 or FABP1 or FABP5 or SLC27A4 or FABP6 | -
HMR_0287: HMR 0287 | ATP [cytosol] + eicosanoate [cytosol] + H2O [cytosol] -> ADP [cytosol] + eicosanoate [extracellular] + Pi [cytosol] | several | - | ABCA1 | -
HMR_8942 | eicosanoate [extracellular] + Na+ [extracellular] -> eicosanoate [cytosol] + Na+ [cytosol] | several | 6.2.1.- | SLC27A1 or SLC27A3 or SLC27A4 | -
HMR_0266 | elaidate [extracellular] -> elaidate [cytosol] | several | - | SLC27A1 or SLC27A3 or FABP1 or FABP5 or SLC27A4 or FABP6 | 12856180, 12883891, 11023036, 1554704, 18021224, 4553030, 793184, 8725559, 8781017, 12739169
HMR_0360 | EPA [extracellular] -> EPA [cytosol] | several | - | SLC27A1 or SLC27A3 or FABP1 or FABP5 or SLC27A4 or FABP6 | -
HMR_2575 | EPA [cytosol] <-> EPA [peroxisome] | several | - | - | -
HMR_2564 | EPA [cytosol] <-> EPA [nucleus] | several | - | - | -
HMR_2585: Prostaglandin-Endoperoxide Synthase | EPA + H+ + NADPH + O2 -> (18R)-HEPE + H2O + NADP+ | cytosol | 1.14.99.1 | PTGS2 or PTGS1 | -
CE7090te: Transport (ATP-Dependent) into Extracellular Space | (18R)-HEPE [cytosol] + ATP [cytosol] + H2O [cytosol] -> ADP [cytosol] + H+ [cytosol] + Pi [cytosol] + (18R)-HEPE [extracellular] | several | 3.6.3.44 | ABCC1 or ABCC4 | 18353444, 23945567
HMR_0400 | gamma-linolenate [extracellular] -> gamma-linolenate [cytosol] | several | - | SLC27A1 or SLC27A3 or FABP1 or FABP5 or SLC27A4 or FABP6 | 12883891, 12856180, 11023036, 1554704, 18021224, 4553030, 793184, 8725559, 8781017, 12739169
HMR_0308: HMR 0308 | henicosanoic acid [extracellular] -> henicosanoic acid [cytosol] | several | - | SLC27A1 or SLC27A3 or FABP1 or FABP5 or SLC27A4 or FABP6 | -
HMR_0187 | lauric acid [extracellular] -> lauric acid [cytosol] | several | - | SLC27A1 or SLC27A3 or FABP1 or FABP5 or SLC27A4 or FABP6 | 12856180, 12883891, 11023036, 1554704, 18021224, 4553030, 793184, 8725559, 8781017, 12739169
HMR_0190 | ATP [cytosol] + H2O [cytosol] + lauric acid [cytosol] -> ADP [cytosol] + lauric acid [extracellular] + Pi [cytosol] | several | - | CA12 or CA2 or CA9 or NAE1 or AP1G1 or CA5B or CA13 | 16858612
HMR_0330 | lignocerate [extracellular] -> lignocerate [cytosol] | several | - | SLC27A1 or SLC27A3 or FABP1 or FABP5 or SLC27A4 or FABP6 | 12856180, 12883891, 11023036, 1554704, 18021224, 4553030, 793184, 8725559, 8781017, 12739169
r1522: ATP-Binding Cassette (ABC) Tcdb:3.A.1.211.1 | ATP [cytosol] + H2O [cytosol] + lignocerate [cytosol] -> ADP [cytosol] + H+ [cytosol] + lignocerate [extracellular] + Pi [cytosol] | several | - | ABCA1 | 16858612
HMR_8946 | lignocerate [extracellular] + Na+ [extracellular] -> lignocerate [cytosol] + Na+ [cytosol] | several | 6.2.1.- | SLC27A1 or SLC27A3 or SLC27A4 | -
LGNCFATPtc: Lignocerate Transport by FATP | ATP [cytosol] + CoA [cytosol] + lignocerate [extracellular] -> AMP [cytosol] + PPi [cytosol] + tetracosanoyl-CoA [cytosol] | several | - | SLC27A1 or SLC27A2 | -
HMR_3019 | tetracosanoyl-CoA [cytosol] <-> tetracosanoyl-CoA [peroxisome] | several | - | ABCD1 | -
HMR_0396 | linoleate [extracellular] -> linoleate [cytosol] | several | - | SLC27A1 or SLC27A3 or FABP1 or FABP5 or SLC27A4 or FABP6 | 12883891, 12856180, 11023036, 1554704, 18021224, 4553030, 793184, 8725559, 8781017, 12739169
HMR_0019: HMR 0019 | cholesterol-ester pool [extracellular] -> cholesterol-ester pool [lysosome] | several | - | SCARB1 | -
HMR_3597: HMR 3597 | cholesterol-ester pool [lysosome] -> cholesterol-ester pool [endoplasmic reticulum] | several | - | - | -
HMR_0164: HMR 0164 | valeric acid [extracellular] <-> valeric acid [cytosol] | several | - | SLC27A1 or SLC27A3 or FABP1 or FABP5 or SLC27A4 or FABP6 | -
HMR_0167: HMR 0167 | hexanoic acid [extracellular] <-> hexanoic acid [cytosol] | several | - | SLC27A1 or SLC27A3 or FABP1 or FABP5 or SLC27A4 or FABP6 | -
HMR_0170: HMR 0170 | heptylic acid [extracellular] <-> heptylic acid [cytosol] | several | - | SLC27A1 or SLC27A3 or FABP1 or FABP5 or SLC27A4 or FABP6 | -
HMR_0173 | octanoic acid [extracellular] <-> octanoic acid [cytosol] | several | - | SLC27A1 or SLC27A3 or FABP1 or FABP5 or SLC27A4 or FABP6 | -
HMR_0176: HMR 0176 | nonanoic acid [extracellular] <-> nonanoic acid [cytosol] | several | - | SLC27A1 or SLC27A3 or FABP1 or FABP5 or SLC27A4 or FABP6 | -
HMR_0179 | decanoic acid [extracellular] <-> decanoic acid [cytosol] | several | - | SLC27A1 or SLC27A3 or FABP1 or FABP5 or SLC27A4 or FABP6 | 12856180, 12883891, 11023036, 1554704, 18021224, 4553030, 793184, 8725559, 8781017, 12739169
HMR_0183: HMR 0183 | undecylic acid [extracellular] <-> undecylic acid [cytosol] | several | - | SLC27A1 or SLC27A3 or FABP1 or FABP5 or SLC27A4 or FABP6 | -
HMR_0770: HMR 0770 | glucosylceramide pool [cytosol] <-> glucosylceramide pool [extracellular] | several | - | GLTP | -
HMR_1911 | ATP [cytosol] + cholesterol [cytosol] + H2O [cytosol] -> ADP [cytosol] + cholesterol [extracellular] + Pi [cytosol] | several | - | ABCG1 | 12663868, 16622704, 17404808
HMR_1919 | cholesterol + PAPS -> cholesterol-sulfate + H+ + PAP | cytosol | 2.8.2.2 | SULT2B1 | -
HMR_3858 | D-lactate [extracellular] + H+ [extracellular] -> D-lactate [cytosol] + H+ [cytosol] | several | - | SLC16A7 or SLC16A3 or SLC16A1 or SLC16A4 or SLC16A5 | -
HMR_8513 | D-lactate [cytosol] + H+ [cytosol] <-> D-lactate [mitochondria] + H+ [mitochondria] | several | - | SLC16A1 | -
HMR_3959 | O2- [cytosol] <-> O2- [extracellular] | several | - | - | -
HMR_4721 | Na+ [extracellular] + pantothenate [extracellular] -> Na+ [cytosol] + pantothenate [cytosol] | several | - | SLC5A6 | 10334869, 12603856, 17024033, 9516450
HMR_4847 | adenine [cytosol] <-> adenine [extracellular] | several | - | SLC29A2 | 12838422, 168203, 3728675, 8438778, 12006583, 14747464, 16595656, 17187757, 17279066, 6778226, 7479738, 7419607, 1260500
HMR_4848 | hypoxanthine [cytosol] <-> hypoxanthine [extracellular] | several | - | SLC29A2 | 12838422, 168203, 3728675, 8438778, 12006583, 14747464, 16595656, 17187757, 17279066, 6778226, 7479738, 7419607, 1260500
HMR_4873 | NH3 [cytosol] <-> NH3 [extracellular] | several | - | RHAG | 3888072
HMR_4882 | uracil [cytosol] <-> uracil [extracellular] | several | - | SLC29A2 | 12838422, 168203, 3728675, 8438778, 12006583, 14747464, 16595656, 17187757, 17279066, 6778226, 7479738, 7419607, 1260500
HMR_4885 | H2O [cytosol] <-> H2O [extracellular] | several | - | SLC5A1 or AQP5 or AQP3 or AQP1 or AQP7B | 3888072, 4684694
HMR_4896 | O2 [cytosol] <-> O2 [extracellular] | several | - | - | -
HMR_4911 | 3 Na+ [extracellular] + 2 Pi [extracellular] -> 3 Na+ [cytosol] + 2 Pi [cytosol] | several | - | SLC20A1 or SLC20A2 | -
HMR_4912 | 2 Na+ [extracellular] + Pi [extracellular] -> 2 Na+ [cytosol] + Pi [cytosol] | several | - | SLC20A1 or SLC20A2 | -
HMR_4919 | CO2 [cytosol] <-> CO2 [extracellular] | several | - | - | 3888072, 911815
HMR_4947 | UTP [cytosol] <-> UTP [extracellular] | several | - | - | 179827, 9305892
HMR_4954 | choline [cytosol] <-> choline [extracellular] | several | - | SLC44A1 or SLC44A2 or SLC44A5 or SLC44A3 or SLC22A5 or SLC44A4 | 16636297, 18632827, 8707261
HMR_4980 | thymine [cytosol] <-> thymine [extracellular] | several | - | SLC29A2 | 12838422, 168203, 3728675, 8438778, 12006583, 14747464, 16595656, 17187757, 17279066, 6778226, 7479738, 7419607, 1260500
HMR_4985 | guanine [cytosol] <-> guanine [extracellular] | several | - | SLC29A2 | 12838422, 168203, 3728675, 8438778, 12006583, 14747464, 16595656, 17187757, 17279066, 6778226, 7479738, 7419607, 1260500
HMR_4996 | glucosamine [extracellular] -> glucosamine [cytosol] | several | - | SLC2A1 | 12750891
HMR_4999 | histamine [cytosol] <-> histamine [extracellular] | several | - | SLC22A3 | 12883891
SAMHISTAe: S-Adenosyl-L-Methionine:Histamine N-Tele-Methyltransferase, Extracellular | histamine + SAM -> H+ + SAH + N-methylhistamine | extracellular | - | HNMT | 12358773
MHISTAte: Facilitated Diffusion Through Uniport Oct1 into Extracellular Space | N-methylhistamine [cytosol] <-> N-methylhistamine [extracellular] | several | 3.6.3.44 | SLC22A3 | 12883891, 16648665
HMR_5000 | ethanol [cytosol] <-> ethanol [extracellular] | several | - | - | -
HMR_5010 | pyridoxamine [cytosol] <-> pyridoxamine [extracellular] | several | - | - | 14977409
HMR_5021 | ascorbate [extracellular] + Na+ [extracellular] -> ascorbate [cytosol] + Na+ [cytosol] | several | - | SLC23A2 or SLC23A1 | 14977409
HMR_5206 | apoA1 [cytosol] <-> apoA1 [extracellular] | several | - | - | 15976321, 16680030
HMR_5204 | apoA1 [extracellular] -> apoA1 [lysosome] | several | - | - | 12006608
HMR_5237 | LDL remnant [extracellular] -> LDL remnant [lysosome] | several | - | - | -
HMR_5246 | chylomicron remnant [extracellular] -> chylomicron remnant [lysosome] | several | - | LDLR | -
HMR_5295 | ATP [cytosol] + H2O [cytosol] + K+ [extracellular] + Na+ [cytosol] -> ADP [cytosol] + K+ [cytosol] + Na+ [extracellular] + Pi [cytosol] | several | 3.6.3.9 | (FXYD2 and ATP1B1 and ATP1A1) or (ATP1B3 and FXYD2 and ATP1A1) | 2835623, 6258180
HMR_5296 | methanol [cytosol] <-> methanol [extracellular] | several | - | - | -
HMR_5303 | ATP [cytosol] <-> ATP [extracellular] | several | - | - | 10913128, 11147574, 11557556, 12269403, 14613890, 15210701, 15958381, 17124168, 179827, 18697206, 3031070, 3244197, 9305892
HMR_5328 | aspartate [extracellular] + Na+ [extracellular] -> aspartate [cytosol] + Na+ [cytosol] | several | - | SLC1A1 or SLC25A20 | 10823827
HMR_3863 | 3-sulfinoalanine [cytosol] + aspartate [mitochondria] <-> 3-sulfinoalanine [mitochondria] + aspartate [cytosol] | several | - | SLC25A13 or SLC25A12 | -
HMR_3864: HMR 3864 | 3-sulfinoalanine [mitochondria] + glutamate [cytosol] + H+ [inner mitochondria] -> 3-sulfinoalanine [cytosol] + glutamate [mitochondria] + H+ [mitochondria] | several | - | SLC25A13 or SLC25A12 | -
HMR_4963 | glutamate [mitochondria] + proline [cytosol] -> glutamate [cytosol] + proline [mitochondria] | several | - | - | 11004451, 8898903
HMR_4931 | cystine [extracellular] + glutamate [cytosol] -> cystine [cytosol] + glutamate [extracellular] | several | - | SLC7A11 and SLC3A2 | 14770309, 14770310
HMR_4932 | glutamate [extracellular] + H+ [extracellular] + K+ [cytosol] + 3 Na+ [extracellular] -> glutamate [cytosol] + H+ [cytosol] + K+ [extracellular] + 3 Na+ [cytosol] | several | - | SLC1A1 or SLC1A7 | 14530974
HMR_3825 | aspartate [mitochondria] + glutamate [cytosol] + H+ [inner mitochondria] -> aspartate [cytosol] + glutamate [mitochondria] + H+ [mitochondria] | several | - | SLC25A13 or SLC25A12 | 14598172, 18406340
HMR_5122 | glutamate [cytosol] + H+ [cytosol] -> glutamate [mitochondria] + H+ [mitochondria] | several | - | SLC25A22 | 14598172, 8132483
HMR_5330 | glutamate [extracellular] + Na+ [extracellular] -> glutamate [cytosol] + Na+ [cytosol] | several | - | SLC1A1 or SLC1A7 or SLC25A20 | 10823827
GLUPROASCT1: Glutamate Intake by System Asct-1 Transporter | glutamate [extracellular] + Na+ [extracellular] + proline [cytosol] -> glutamate [cytosol] + Na+ [cytosol] + proline [extracellular] | several | - | SLC1A4 | 14502423, 11824937
HMR_5322 | Na+ [extracellular] + proline [extracellular] -> Na+ [cytosol] + proline [cytosol] | several | - | SLC38A1 or SLC38A2 or SLC6A20 | 12845534, 10823827, 11452978, 15632147
HMR_5087 | proline [cytosol] -> proline [extracellular] | several | - | SLC7A2 or SLC7A5 or SLC36A1 or SLC7A1 or SLC43A1 or SLC7A7 or SLC43A2 | 12930836, 16288981, 911815, 10049700, 10574970, 11389679, 11557028, 11564694, 12824232, 14574404
HMR_5467 | glycine [cytosol] + proline [extracellular] <-> glycine [extracellular] + proline [cytosol] | several | - | SLC7A5 | 14770309, 14770310
HMR_5076 | glycine [extracellular] -> glycine [cytosol] | several | - | SLC7A2 or SLC7A5 or SLC36A1 or SLC7A1 or SLC43A1 or SLC7A7 or SLC43A2 | 12930836, 16288981, 911815, 10049700, 10574970, 11389679, 11557028, 11564694, 12824232, 14574404
HMR_5458 | alanine [cytosol] + glycine [extracellular] <-> alanine [extracellular] + glycine [cytosol] | several | - | SLC7A5 or SLC3A2 | 14770309, 14770310
HMR_5077 | alanine [extracellular] -> alanine [cytosol] | several | - | SLC7A2 or SLC7A5 or SLC36A1 or SLC7A1 or SLC43A1 or SLC7A7 or SLC43A2 | 12930836, 16288981, 911815, 10049700, 10574970, 11389679, 11557028, 11564694, 12824232, 14574404
HMR_5473 | alanine [cytosol] + glutamine [extracellular] <-> alanine [extracellular] + glutamine [cytosol] | several | - | SLC7A5 or SLC3A2 | 14770309, 14770310
HMR_5305 | alanine [extracellular] + Na+ [extracellular] -> alanine [cytosol] + Na+ [cytosol] | several | - | SLC7A2 or SLC1A5 or SLC38A1 or SLC1A4 or SLC38A2 or SLC7A1 or SLC6A14 | 12845534, 10823827, 11452978, 15632147
HMR_5474 | alanine [cytosol] + serine [extracellular] <-> alanine [extracellular] + serine [cytosol] | several | - | SLC7A5 | 14770309, 14770310
HMR_5307 | alanine [extracellular] + H+ [cytosol] + 2 Na+ [extracellular] -> alanine [cytosol] + H+ [extracellular] + 2 Na+ [cytosol] | several | - | SLC38A5 | -
HMR_5475 | alanine [cytosol] + methionine [extracellular] <-> alanine [extracellular] + methionine [cytosol] | several | - | SLC7A5 | 14770309, 14770310
HMR_5476 | alanine [cytosol] + tryptophan [extracellular] <-> alanine [extracellular] + tryptophan [cytosol] | several | - | SLC7A5 | 14770309, 14770310
HMR_5477 | alanine [cytosol] + phenylalanine [extracellular] <-> alanine [extracellular] + phenylalanine [cytosol] | several | - | SLC7A5 | 14770309, 14770310
HMR_5478 | alanine [cytosol] + tyrosine [extracellular] <-> alanine [extracellular] + tyrosine [cytosol] | several | - | SLC7A5 | 14770309, 14770310
HMR_5479 | alanine [cytosol] + cysteine [extracellular] <-> alanine [extracellular] + cysteine [cytosol] | several | - | SLC7A5 | 14770309, 14770310
HMR_5480 | alanine [cytosol] + leucine [extracellular] <-> alanine [extracellular] + leucine [cytosol] | several | - | SLC7A5 | 14770309, 14770310
HMR_5481 | alanine [cytosol] + proline [extracellular] <-> alanine [extracellular] + proline [cytosol] | several | - | SLC7A5 | 14770309, 14770310
HMR_5482 | alanine [cytosol] + asparagine [extracellular] <-> alanine [extracellular] + asparagine [cytosol] | several | - | SLC7A5 | 14770309, 14770310
HMR_5483 | alanine [cytosol] + valine [extracellular] <-> alanine [extracellular] + valine [cytosol] | several | - | SLC7A5 | 14770309, 14770310
HMR_5484 | alanine [cytosol] + threonine [extracellular] <-> alanine [extracellular] + threonine [cytosol] | several | - | SLC7A5 | 14770309, 14770310
HMR_5485 | alanine [cytosol] + homoserine [extracellular] <-> alanine [extracellular] + homoserine [cytosol] | several | - | SLC7A5 | 14770309, 14770310
HMR_5486 | alanine [cytosol] + isoleucine [extracellular] <-> alanine [extracellular] + isoleucine [cytosol] | several | - | SLC7A5 | 14770309, 14770310
HMR_5602 | alanine [extracellular] + glycine [cytosol] + Na+ [extracellular] -> alanine [cytosol] + glycine [extracellular] + Na+ [cytosol] | several | - | SLC7A6 or SLC7A5 | 14770309, 14770310
HMR_5587 | alanine [cytosol] + glycine [extracellular] + Na+ [extracellular] -> alanine [extracellular] + glycine [cytosol] + Na+ [cytosol] | several | - | SLC7A6 or SLC7A5 | 14770309, 14770310
HMR_5603 | alanine [extracellular] + glutamine [cytosol] + Na+ [extracellular] -> alanine [cytosol] + glutamine [extracellular] + Na+ [cytosol] | several | - | SLC7A6 or SLC1A5 | 14770309, 14770310
HMR_5618 | alanine [cytosol] + glutamine [extracellular] + Na+ [extracellular] -> alanine [extracellular] + glutamine [cytosol] + Na+ [cytosol] | several | - | SLC7A6 or SLC1A5 | 14770309, 14770310
HMR_5604 | alanine [extracellular] + Na+ [extracellular] + serine [cytosol] -> alanine [cytosol] + Na+ [cytosol] + serine [extracellular] | several | - | SLC7A6 or SLC1A5 or SLC1A4 | 14770309, 14770310
HMR_5633 | alanine [cytosol] + Na+ [extracellular] + serine [extracellular] -> alanine [extracellular] + Na+ [cytosol] + serine [cytosol] | several | - | SLC7A6 or SLC1A5 or SLC1A4 | 14770309, 14770310
HMR_5605 | alanine [extracellular] + methionine [cytosol] + Na+ [extracellular] -> alanine [cytosol] + methionine [extracellular] + Na+ [cytosol] | several | - | SLC7A6 or SLC7A5 | 14770309, 14770310
HMR_5648 | alanine [cytosol] + methionine [extracellular] + Na+ [extracellular] -> alanine [extracellular] + methionine [cytosol] + Na+ [cytosol] | several | - | SLC7A6 or SLC7A5 | 14770309, 14770310
HMR_5606 | alanine [extracellular] + Na+ [extracellular] + tryptophan [cytosol] -> alanine [cytosol] + Na+ [cytosol] + tryptophan [extracellular] | several | - | SLC7A6 or SLC7A5 | 14770309, 14770310
HMR_5663 | alanine [cytosol] + Na+ [extracellular] + tryptophan [extracellular] -> alanine [extracellular] + Na+ [cytosol] + tryptophan [cytosol] | several | - | SLC7A6 or SLC7A5 | 14770309, 14770310
HMR_5607 | alanine [extracellular] + Na+ [extracellular] + phenylalanine [cytosol] -> alanine [cytosol] + Na+ [cytosol] + phenylalanine [extracellular] | several | - | SLC7A6 or SLC7A5 | 14770309, 14770310
HMR_5678 | alanine [cytosol] + Na+ [extracellular] + phenylalanine [extracellular] -> alanine [extracellular] + Na+ [cytosol] + phenylalanine [cytosol] | several | - | SLC7A6 | 14770309, 14770310
HMR_5608 | alanine [extracellular] + Na+ [extracellular] + tyrosine [cytosol] -> alanine [cytosol] + Na+ [cytosol] + tyrosine [extracellular] | several | - | SLC7A6 or SLC7A5 | 14770309, 14770310
HMR_5693 | alanine [cytosol] + Na+ [extracellular] + tyrosine [extracellular] -> alanine [extracellular] + Na+ [cytosol] + tyrosine [cytosol] | several | - | SLC7A6 | 14770309, 14770310
HMR_5609 | alanine [extracellular] + cysteine [cytosol] + Na+ [extracellular] -> alanine [cytosol] + cysteine [extracellular] + Na+ [cytosol] | several | - | SLC7A6 or SLC1A5 or SLC1A4 | 14770309, 14770310
HMR_5708 | alanine [cytosol] + cysteine [extracellular] + Na+ [extracellular] -> alanine [extracellular] + cysteine [cytosol] + Na+ [cytosol] | several | - | SLC7A6 or SLC1A5 or SLC1A4 | 14770309, 14770310
HMR_5610 | alanine [extracellular] + leucine [cytosol] + Na+ [extracellular] -> alanine [cytosol] + leucine [extracellular] + Na+ [cytosol] | several | - | SLC7A6 or SLC7A5 | 14770309, 14770310
HMR_5723 | alanine [cytosol] + leucine [extracellular] + Na+ [extracellular] -> alanine [extracellular] + leucine [cytosol] + Na+ [cytosol] | several | - | SLC7A6 | 14770309, 14770310
HMR_5611 | alanine [extracellular] + Na+ [extracellular] + proline [cytosol] -> alanine [cytosol] + Na+ [cytosol] + proline [extracellular] | several | - | SLC7A6 or SLC7A5 | 14770309, 14770310
HMR_5738 | alanine [cytosol] + Na+ [extracellular] + proline [extracellular] -> alanine [extracellular] + Na+ [cytosol] + proline [cytosol] | several | - | SLC7A6 | 14770309, 14770310
HMR_5612 | alanine [extracellular] + asparagine [cytosol] + Na+ [extracellular] -> alanine [cytosol] + asparagine [extracellular] + Na+ [cytosol] | several | - | SLC7A6 or SLC1A5 | 14770309, 14770310
HMR_5753 | alanine [cytosol] + asparagine [extracellular] + Na+ [extracellular] -> alanine [extracellular] + asparagine [cytosol] + Na+ [cytosol] | several | - | SLC7A6 or SLC1A5 | 14770309, 14770310
HMR_5613 | alanine [extracellular] + Na+ [extracellular] + valine [cytosol] -> alanine [cytosol] + Na+ [cytosol] + valine [extracellular] | several | - | SLC7A6 or SLC7A5 | 14770309, 14770310
HMR_5768 | alanine [cytosol] + Na+ [extracellular] + valine [extracellular] -> alanine [extracellular] + Na+ [cytosol] + valine [cytosol] | several | - | SLC7A6 | 14770309, 14770310
HMR_5614 | alanine [extracellular] + Na+ [extracellular] + threonine [cytosol] -> alanine [cytosol] + Na+ [cytosol] + threonine [extracellular] | several | - | SLC7A6 or SLC1A5 or SLC1A4 | 14770309, 14770310
HMR_5783 | alanine [cytosol] + Na+ [extracellular] + threonine [extracellular] -> alanine [extracellular] + Na+ [cytosol] + threonine [cytosol] | several | - | SLC7A6 or SLC1A5 or SLC1A4 | 14770309, 14770310
HMR_5615 | alanine [extracellular] + homoserine [cytosol] + Na+ [extracellular] -> alanine [cytosol] + homoserine [extracellular] + Na+ [cytosol] | several | - | SLC7A6 or SLC7A5 | 14770309, 14770310
HMR_5798 | alanine [cytosol] + homoserine [extracellular] + Na+ [extracellular] -> alanine [extracellular] + homoserine [cytosol] + Na+ [cytosol] | several | - | SLC7A6 | 14770309, 14770310
HMR_5616 | alanine [extracellular] + isoleucine [cytosol] + Na+ [extracellular] -> alanine [cytosol] + isoleucine [extracellular] + Na+ [cytosol] | several | - | SLC7A6 or SLC7A5 | 14770309, 14770310
HMR_5813 | alanine [cytosol] + isoleucine [extracellular] + Na+ [extracellular] -> alanine [extracellular] + isoleucine [cytosol] + Na+ [cytosol] | several | - | SLC7A6 | 14770309, 14770310
HMR_5832 | alanine [extracellular] + lysine [cytosol] + Na+ [extracellular] -> alanine [cytosol] + lysine [extracellular] + Na+ [cytosol] | several | - | SLC7A6 | 14770309, 14770310
ALAt2rL: L-Alanine Reversible Transport via Proton Symport, Lysosomal | alanine [lysosome] + H+ [lysosome] <-> alanine [cytosol] + H+ [cytosol] | several | - | SLC36A1 | 11390972, 11959859
ALAALACNc: Hydrolysis of Alanylalanine | H2O + D-Alanyl-D-Alanine <-> 2 alanine | cytosol | - | CNDP2 | 6993048, 4919261, 20178671, 12473676
HMR_5071 | lysine [extracellular] -> lysine [cytosol] | several | - | SLC7A2 or SLC7A1 | 17466261, 7718542, 10049700, 10072483, 10391915, 10574970, 11004451, 11311135, 11389679, 11557028, 11564694, 11742812, 11827462, 12117417, 12824232, 14574404, 14770310, 7690540, 9751058, 9759917, 12883891, 16288981, 1904693, 4424190, 6432599, 9868191, 15465786, 16082501
HMR_5578 | arginine [cytosol] + lysine [extracellular] <-> arginine [extracellular] + lysine [cytosol] | several | - | SLC7A6 or SLC7A5 or SLC3A2 | 14770309, 14770310
HMR_5068 | arginine [extracellular] -> arginine [cytosol] | several | - | SLC7A2 or SLC7A1 | 17466261, 7718542, 10049700, 10072483, 10391915, 10574970, 11004451, 11311135, 11389679, 11557028, 11564694, 11742812, 11827462, 12117417, 12824232, 14574404, 14770310, 7690540, 9751058, 9759917, 12883891, 16288981, 1904693, 4424190, 6432599, 9868191, 15465786, 16082501
HMR_5582 | arginine [cytosol] + ornithine [extracellular] <-> arginine [extracellular] + ornithine [cytosol] | several | - | SLC7A6 or SLC7A5 | 14770309, 14770310
HMR_5583 | arginine [cytosol] + histidine [extracellular] <-> arginine [extracellular] + histidine [cytosol] | several | - | SLC7A6 or SLC7A5 | 14770309, 14770310
HMR_5584 | arginine [cytosol] + citrulline [extracellular] <-> arginine [extracellular] + citrulline [cytosol] | several | - | SLC7A6 or SLC7A5 | 14770309, 14770310
PTRCARGte: Putrescine Export via Putrescine/Arginine Exchanger | arginine [extracellular] + putrescine [cytosol] -> arginine [cytosol] + putrescine [extracellular] | several | 3.6.3.44 | SLC7A7 and SLC3A2 | -
HMR_5828 | arginine [cytosol] + glycine [extracellular] + Na+ [extracellular] -> arginine [extracellular] + glycine [cytosol] + Na+ [cytosol] | several | - | SLC7A6 | 14770309, 14770310
ARGN1ASPMDte: Transport by Y+Lat-2 into Extracellular Space | arginine [extracellular] + N1-acetylspermidine [cytosol] -> arginine [cytosol] + N1-acetylspermidine [extracellular] | several | - | SLC7A6 and SLC3A2 | 18660501
HMR_5833 | alanine [extracellular] + arginine [cytosol] + Na+ [extracellular] -> alanine [cytosol] + arginine [extracellular] + Na+ [cytosol] | several | - | SLC7A6 | 14770309, 14770310
HMR_5838 | arginine [cytosol] + glutamine [extracellular] + Na+ [extracellular] -> arginine [extracellular] + glutamine [cytosol] + Na+ [cytosol] | several | - | SLC7A6 | 14770309, 14770310
HMR_5078 | glutamine [cytosol] <-> glutamine [extracellular] | several | - | SLC7A2 or SLC7A5 or SLC36A1 or SLC7A1 or SLC43A1 or SLC7A7 or SLC43A2 | 12930836, 16288981, 911815, 10049700, 10574970, 11389679, 11557028, 11564694, 12824232, 14574404
HMR_5308 | glutamine [extracellular] + Na+ [extracellular] -> glutamine [cytosol] + Na+ [cytosol] | several | - | SLC1A5 or SLC38A1 or SLC38A2 or SLC6A14 | 12845534, 10823827, 11452978, 15632147
HMR_5459 | glutamine [cytosol] + glycine [extracellular] <-> glutamine [extracellular] + glycine [cytosol] | several | - | SLC7A5 | 14770309, 14770310
HMR_5310 | glutamine [extracellular] + H+ [cytosol] + 2 Na+ [extracellular] -> glutamine [cytosol] + H+ [extracellular] + 2 Na+ [cytosol] | several | - | SLC38A5 | -
HMR_5487 | glutamine [cytosol] + serine [extracellular] <-> glutamine [extracellular] + serine [cytosol] | several | - | SLC7A5 or SLC3A2 | 14770309, 14770310
HMR_5488 | glutamine [cytosol] + methionine [extracellular] <-> glutamine [extracellular] + methionine [cytosol] | several | - | SLC7A5 | 14770309, 14770310
HMR_5489 | glutamine [cytosol] + tryptophan [extracellular] <-> glutamine [extracellular] + tryptophan [cytosol] | several | - | SLC7A5 | 14770309, 14770310
HMR_5490 | glutamine [cytosol] + phenylalanine [extracellular] <-> glutamine [extracellular] + phenylalanine [cytosol] | several | - | SLC7A5 | 14770309, 14770310
HMR_5491 | glutamine [cytosol] + tyrosine [extracellular] <-> glutamine [extracellular] + tyrosine [cytosol] | several | - | SLC7A5 | 14770309, 14770310
HMR_5492 | cysteine [cytosol] + glutamine [extracellular] <-> cysteine [extracellular] + glutamine [cytosol] | several | - | SLC7A5 and SLC3A2 | 14770309, 14770310
HMR_5084 | cysteine [extracellular] -> cysteine [cytosol] | several | - | SLC7A2 or SLC7A5 or SLC36A1 or SLC7A1 or SLC43A1 or SLC7A7 or SLC43A2 | 12930836, 16288981, 911815, 10049700, 10574970, 11389679, 11557028, 11564694, 12824232, 14574404
HMR_5465 | cysteine [cytosol] + glycine [extracellular] <-> cysteine [extracellular] + glycine [cytosol] | several | - | SLC7A5 | 14770309, 14770310
HMR_5504 | cysteine [cytosol] + serine [extracellular] <-> cysteine [extracellular] + serine [cytosol] | several | - | SLC7A5 | 14770309, 14770310
HMR_5515 | cysteine [cytosol] + methionine [extracellular] <-> cysteine [extracellular] + methionine [cytosol] | several | - | SLC7A5 | 14770309, 14770310
HMR_5525 | cysteine [cytosol] + tryptophan [extracellular] <-> cysteine [extracellular] + tryptophan [cytosol] | several | - | SLC7A5 | 14770309, 14770310
HMR_5534 | cysteine [cytosol] + phenylalanine [extracellular] <-> cysteine [extracellular] + phenylalanine [cytosol] | several | - | SLC7A5 | 14770309, 14770310
HMR_5542 | cysteine [cytosol] + tyrosine [extracellular] <-> cysteine [extracellular] + tyrosine [cytosol] | several | - | SLC7A5 | 14770309, 14770310
HMR_5551 | cysteine [cytosol] + proline [extracellular] <-> cysteine [extracellular] + proline [cytosol] | several | - | SLC7A5 | 14770309, 14770310
HMR_5552 | asparagine [cytosol] + cysteine [extracellular] <-> asparagine [extracellular] + cysteine [cytosol] | several | - | SLC7A5 | 14770309, 14770310
HMR_5088 | asparagine [extracellular] -> asparagine [cytosol] | several | - | SLC7A2 or SLC7A5 or SLC36A1 or SLC7A1 or SLC43A1 or SLC7A7 or SLC43A2 | 12930836, 16288981, 911815, 10049700, 10574970, 11389679, 11557028, 11564694, 12824232, 14574404
HMR_5468 | asparagine [cytosol] + glycine [extracellular] <-> asparagine [extracellular] + glycine [cytosol] | several | - | SLC7A5 | 14770309, 14770310
HMR_5311 | asparagine [extracellular] + Na+ [extracellular] -> asparagine [cytosol] + Na+ [cytosol] | several | - | SLC38A1 or SLC38A2 or SLC6A14 | 12845534, 10823827, 11452978, 15632147
HMR_5495 | asparagine [cytosol] + glutamine [extracellular] <-> asparagine [extracellular] + glutamine [cytosol] | several | - | SLC7A5 | 14770309, 14770310
HMR_5313 | asparagine [extracellular] + H+ [cytosol] + 2 Na+ [extracellular] -> asparagine [cytosol] + H+ [extracellular] + 2 Na+ [cytosol] | several | - | SLC38A5 | -
HMR_5507 | asparagine [cytosol] + serine [extracellular] <-> asparagine [extracellular] + serine [cytosol] | several | - | SLC7A5 | 14770309, 14770310
HMR_5518 | asparagine [cytosol] + methionine [extracellular] <-> asparagine [extracellular] + methionine [cytosol] | several | - | SLC7A5 | 14770309, 14770310
HMR_5528 | asparagine [cytosol] + tryptophan [extracellular] <-> asparagine [extracellular] + tryptophan [cytosol] | several | - | SLC7A5 | 14770309, 14770310
HMR_5537 | asparagine [cytosol] + phenylalanine [extracellular] <-> asparagine [extracellular] + phenylalanine [cytosol] | several | - | SLC7A5 | 14770309, 14770310
HMR_5545 | asparagine [cytosol] + tyrosine [extracellular] <-> asparagine [extracellular] + tyrosine [cytosol] | several | - | SLC7A5 | 14770309, 14770310
HMR_5558 | asparagine [cytosol] + leucine [extracellular] <-> asparagine [extracellular] + leucine [cytosol] | several | - | SLC7A5 | 14770309, 14770310
HMR_5563 | asparagine [cytosol] + proline [extracellular] <-> asparagine [extracellular] + proline [cytosol] | several | - | SLC7A5 | 14770309, 14770310
HMR_5568 | asparagine [cytosol] + valine [extracellular] <-> asparagine [extracellular] + valine [cytosol] | several | - | SLC7A5 | 14770309, 14770310
HMR_5569 | asparagine [cytosol] + threonine [extracellular] <-> asparagine [extracellular] + threonine [cytosol] | several | - | SLC7A5 | 14770309, 14770310
HMR_5570 | asparagine [cytosol] + homoserine [extracellular] <-> asparagine [extracellular] + homoserine [cytosol] | several | - | SLC7A5 | 14770309, 14770310
HMR_5571 | asparagine [cytosol] + isoleucine [extracellular] <-> asparagine [extracellular] + isoleucine [cytosol] | several | - | SLC7A5 | 14770309, 14770310
HMR_5752 | asparagine [extracellular] + glycine [cytosol] + Na+ [extracellular] -> asparagine [cytosol] + glycine [extracellular] + Na+ [cytosol] | several | - | SLC7A6 | 14770309, 14770310
HMR_5597 | asparagine [cytosol] + glycine [extracellular] + Na+ [extracellular] -> asparagine [extracellular] + glycine [cytosol] + Na+ [cytosol] | several | - | SLC7A6 or SLC7A5 | 14770309, 14770310
HMR_5754 | asparagine [extracellular] + glutamine [cytosol] + Na+ [extracellular] -> asparagine [cytosol] + glutamine [extracellular] + Na+ [cytosol] | several | - | SLC7A6 or SLC1A5 | 14770309, 14770310
HMR_5627 | asparagine [cytosol] + glutamine [extracellular] + Na+ [extracellular] -> asparagine [extracellular] + glutamine [cytosol] + Na+ [cytosol] | several | - | SLC7A6 or SLC1A5 | 14770309, 14770310
HMR_5755 | asparagine [extracellular] + Na+ [extracellular] + serine [cytosol] -> asparagine [cytosol] + Na+ [cytosol] + serine [extracellular] | several | - | SLC7A6 or SLC1A5 | 14770309, 14770310
HMR_5642 | asparagine [cytosol] + Na+ [extracellular] + serine [extracellular] -> asparagine [extracellular] + Na+ [cytosol] + serine [cytosol] | several | - | SLC7A6 or SLC1A5 | 14770309, 14770310
HMR_5756 | asparagine [extracellular] + methionine [cytosol] + Na+ [extracellular] -> asparagine [cytosol] + methionine [extracellular] + Na+ [cytosol] | several | - | SLC7A6 | 14770309, 14770310
HMR_5657 | asparagine [cytosol] + methionine [extracellular] + Na+ [extracellular] -> asparagine [extracellular] + methionine [cytosol] + Na+ [cytosol] | several | - | SLC7A6 or SLC7A5 | 14770309, 14770310
HMR_5757 | asparagine [extracellular] + Na+ [extracellular] + tryptophan [cytosol] -> asparagine [cytosol] + Na+ [cytosol] + tryptophan [extracellular] | several | - | SLC7A6 | 14770309, 14770310
HMR_5672 | asparagine [cytosol] + Na+ [extracellular] + tryptophan [extracellular] -> asparagine [extracellular] + Na+ [cytosol] + tryptophan [cytosol] | several | - | SLC7A6 or SLC7A5 | 14770309, 14770310
HMR_5758 | asparagine [extracellular] + Na+ [extracellular] + phenylalanine [cytosol] -> asparagine [cytosol] + Na+ [cytosol] + phenylalanine [extracellular] | several | - | SLC7A6 | 14770309, 14770310
HMR_5687 | asparagine [cytosol] + Na+ [extracellular] + phenylalanine [extracellular] -> asparagine [extracellular] + Na+ [cytosol] + phenylalanine [cytosol] | several | - | SLC7A6 | 14770309, 14770310
HMR_5759 | asparagine [extracellular] + Na+ [extracellular] + tyrosine [cytosol] -> asparagine [cytosol] + Na+ [cytosol] + tyrosine [extracellular] | several | - | SLC7A6 | 14770309, 14770310
HMR_5702 | asparagine [cytosol] + Na+ [extracellular] + tyrosine [extracellular] -> asparagine [extracellular] + Na+ [cytosol] + tyrosine [cytosol] | several | - | SLC7A6 | 14770309, 14770310
HMR_5760 | asparagine [extracellular] + cysteine [cytosol] + Na+ [extracellular] -> asparagine [cytosol] + cysteine [extracellular] + Na+ [cytosol] | several | - | SLC7A6 or SLC1A5 | 14770309, 14770310
HMR_5717 | asparagine [cytosol] + cysteine [extracellular] + Na+ [extracellular] -> asparagine [extracellular] + cysteine [cytosol] + Na+ [cytosol] | several | - | SLC7A6 or SLC1A5 or SLC1A4 | 14770309, 14770310
HMR_5761 | asparagine [extracellular] + leucine [cytosol] + Na+ [extracellular] -> asparagine [cytosol] + leucine [extracellular] + Na+ [cytosol] | several | - | SLC7A6 | 14770309, 14770310
HMR_5732 | asparagine [cytosol] + leucine [extracellular] + Na+ [extracellular] -> asparagine [extracellular] + leucine [cytosol] + Na+ [cytosol] | several | - | SLC7A6 | 14770309, 14770310
HMR_5762 | asparagine [extracellular] + Na+ [extracellular] + proline [cytosol] -> asparagine [cytosol] + Na+ [cytosol] + proline [extracellular] | several | - | SLC7A6 | 14770309, 14770310
HMR_5747 | asparagine [cytosol] + Na+ [extracellular] + proline [extracellular] -> asparagine [extracellular] + Na+ [cytosol] + proline [cytosol] | several | - | SLC7A6 | 14770309, 14770310
HMR_5763 | asparagine [extracellular] + Na+ [extracellular] + valine [cytosol] -> asparagine [cytosol] + Na+ [cytosol] + valine [extracellular] | several | - | SLC7A6 | 14770309, 14770310
HMR_5778 | asparagine [cytosol] + Na+ [extracellular] + valine [extracellular] -> asparagine [extracellular] + Na+ [cytosol] + valine [cytosol] | several | - | SLC7A6 | 14770309, 14770310
HMR_5764 | asparagine [extracellular] + Na+ [extracellular] + threonine [cytosol] -> asparagine [cytosol] + Na+ [cytosol] + threonine [extracellular] | several | - | SLC7A6 or SLC1A5 | 14770309, 14770310